One subsystem of KBase model GCF_000236705.1, a genome-scale metabolic model of Owenweeksia hongkongensis DSM 17368: 3 reactions and 2 genes.
The model file names no subsystems; reactions are grouped by the subsystem or pathway that their identifiers have in BiGG, VMH, KEGG or MetaCyc, so a group may be only a fragment of its pathway.

1. Cadmium-translocating P-type ATPase, EC 3.6.3.3, 3.6.3.46, 3.A.3.-.-
   H2O [cytosol] + ATP [cytosol] + Cd2+ [cytosol] → ADP [cytosol] + Phosphate [cytosol] + H+ [cytosol] + Cd2+ [extracellular space]
   Genes: OWEHO_RS00330 and OWEHO_RS02420

2. ATP phosphohydrolase (ferric-ion-transporting), EC 3.6.3.30, 7.2.2.e
   H2O [cytosol] + ATP [cytosol] + fe3 [extracellular space] → ADP [cytosol] + Phosphate [cytosol] + H+ [cytosol] + fe3 [cytosol]

3. Mercury (Hg+2) ABC transporter
   H2O [cytosol] + ATP [cytosol] + Hg2+ [cytosol] → ADP [cytosol] + Phosphate [cytosol] + H+ [cytosol] + Hg2+ [extracellular space]
   Genes: OWEHO_RS00330 and OWEHO_RS02420

Genes: OWEHO_RS00330, OWEHO_RS02420

Subsystem: Inorganic Ion Transport and Metabolism